Arginine and proline metabolism in Parabacteroides merdae ATCC 43184
Subsystem of AGORA2 Parabacteroides merdae ATCC 43184, a genome-scale metabolic model of Parabacteroides merdae ATCC 43184, version 2.01. It holds 24 reactions and 20 genes.
Reactions are grouped by the subsystem they have in other AGORA2 strains.

1. 5-deoxyadenosine nuclosidase
   5-Deoxyadenosine + H2O -> 5-deoxyribose + Adenine  (cytoplasm)

2. N-acetylornithine carbamoyltransferase, EC 2.1.3.9
   N(2)-acetyl-L-ornithine + Carbamoyl phosphate -> N-Acetyl-L-citrulline + phosphate  (cytoplasm)
   Genes: 411477.4.peg.1513

3. acetylornithine transaminase, EC 2.6.1.11
   N(2)-acetyl-L-ornithine + 2-Oxoglutarate <-> 2-acetamido-5-oxopentanoate + L-glutamate  (cytoplasm)
   Genes: 411477.4.1497_7.peg

4. glutamate 5-kinase, EC 2.7.2.11
   ATP + L-glutamate -> ADP + L-Glutamate 5-phosphate  (cytoplasm)
   Genes: 411477.4.1511.peg

5. Glutamate-5-semialdehyde dehydrogenase, reversible, EC 1.2.1.41
   L-Glutamate 5-phosphate + H+ + NADPH <-> L-Glutamate 5-semialdehyde + NADP+ + phosphate  (cytoplasm)
   Genes: 411477.4.1512.peg

6. ornithine transacetylase, EC 2.3.1.35
   N(2)-acetyl-L-ornithine + L-glutamate <-> N-acetyl-L-glutamate(2-) + Ornithine  (cytoplasm)
   Genes: 411477.4.209_17.peg

7. acetylglutamate kinase, EC 2.7.2.8
   N-acetyl-L-glutamate(2-) + ATP -> N-acetyl-L-gamma-glutamyl phosphate(3-) + ADP  (cytoplasm)
   Genes: 411477.4.peg.3386

8. putative succinylornthine synthesis (hypothetical reaction)
   Ornithine + Succinate -> H2O + N2-Succinyl-L-ornithine  (cytoplasm)

9. Succinylornithine transaminase, EC 2.6.1.81
   2-Oxoglutarate + N2-Succinyl-L-ornithine -> L-glutamate + N2-Succinyl-L-glutamate 5-semialdehyde  (cytoplasm)
   Genes: 411477.4.peg.10

10. ornithine cyclodeaminase, EC 4.3.1.12
   Ornithine -> Ammonium + L-proline  (cytoplasm)
   Genes: 411477.4.1331.peg

11. L-ProlineNADP+ 5-oxidoreductase, EC 1.5.1.2
   NADP+ + L-proline <-> 1-Pyrroline-5-carboxylate + 2 H+ + NADPH  (cytoplasm)
   Genes: 411477.4.peg.1505

12. Pyrroline-5-Carboxylate Reductase, EC 1.5.1.2
   1-Pyrroline-5-carboxylate + 2 H+ + NADPH -> NADP+ + L-proline  (cytoplasm)

13. L-ProlineNAD+ 5-Oxidoreductase, EC 1.5.1.2, 1.5.99.8
   NAD+ + L-proline -> 1-Pyrroline-5-carboxylate + 2 H+ + NADH  (cytoplasm)
   Genes: 411477.4.peg.1505

14. ornithine transaminase, EC 2.6.1.13
   2-Oxoglutarate + Ornithine -> L-Glutamate 5-semialdehyde + L-glutamate  (cytoplasm)
   Genes: 411477.4.peg.10

15. arginine decarboxylase, EC 4.1.1.19
   L-arginine + H+ -> agmatinium(2+) + CO2  (cytoplasm)
   Genes: 411477.4.peg.3455

16. Agmantine deiminase, EC 3.5.3.12
   agmatinium(2+) + H2O -> N-Carbamoylputrescine + Ammonium  (cytoplasm)
   Genes: 411477.4.peg.2211

17. N-Carbamoylputrescine amidase, EC 3.5.1.53
   H2O + 2 H+ + N-Carbamoylputrescine -> CO2 + Ammonium + Putrescine  (cytoplasm)
   Genes: 411477.4.peg.2210

18. L-Erythro-4-Hydroxyglutamate:2-Oxoglutarate Aminotransferase, EC 2.6.1.1
   2-Oxoglutarate + erythro-4-hydroxy-L-glutamate(1-) -> 4-hydroxy-2-oxoglutarate(2-) + L-glutamate  (cytoplasm)
   Genes: 411477.4.peg.1763 or 411477.4.peg.2220 or 411477.4.peg.2531 or 411477.4.peg.3126 or 411477.4.peg.940

19. 2-dehydro-3-deoxy-phosphogluconate aldolase, EC 4.1.2.14
   4-hydroxy-2-oxoglutarate(2-) <-> glyoxylate + Pyruvate  (cytoplasm)
   Genes: 411477.4.peg.164

20. Hydroxyproline dehydratase
   trans-4-hydroxy-L-proline -> 1-Pyrroline-5-carboxylate + H2O + H+  (cytoplasm)

21. 5-Methylthioribose-1-Phosphate Isomerase, EC 5.3.1.23
   5-Methylthio-5-deoxy-D-ribose 1-phosphate <-> 5-Methylthio-5-deoxy-D-ribulose 1-phosphate  (cytoplasm)
   Genes: 411477.4.peg.1557

22. Spermidine acetyltransferase, EC 2.3.1.57
   Acetyl-CoA + Spermidine -> N(1)-acetylspermidinium(2+) + CoA + H+  (cytoplasm)
   Genes: 411477.4.peg.2529

23. Spermidine acetyltransferase (N8), EC 2.3.1.57, 2.6.1.29
   Acetyl-CoA + Spermidine -> CoA + H+ + N(8)-acetylspermidinium(2+)  (cytoplasm)
   Genes: 411477.4.peg.2529

24. N-succinyl-L-citrulline desuccinylase (spontaneous)
   H2O + N-succinyl-L-citrulline -> L-citrulline + H+ + Succinate  (cytoplasm)

Genes: 411477.4.peg.3386, 411477.4.peg.1513, 411477.4.1497_7.peg, 411477.4.peg.2211, 411477.4.peg.3455, 411477.4.peg.164, 411477.4.peg.1763, 411477.4.peg.2220, 411477.4.peg.2531, 411477.4.peg.3126, 411477.4.peg.940, 411477.4.1512.peg, 411477.4.1511.peg, 411477.4.peg.1557, 411477.4.peg.2210, 411477.4.1331.peg, 411477.4.peg.10, 411477.4.209_17.peg, 411477.4.peg.1505, 411477.4.peg.2529